Roseibacterium-elongatum (paromita98/RECONSTRUCTION-OF-GENOME-SCALE-METABOLIC-MODEL): L-lysine biosynthesis IV
Organism: Roseicyclus elongatus
14 reactions and 3 genes.

reaction | equation | compartment | EC | gene rule | PMID
rxn00202_c0: acetyl-CoA:2-oxoglutarate C-acetyltransferase (thioester-hydrolysing, carboxymethyl forming) | H+ + CoA + Homocitrate <-> H2O + 2-Oxoglutarate + Acetyl-CoA | cytosol | 2.3.3.14, 4.1.3.21 | - | -
rxn00510_c0: N6-(L-1,3-Dicarboxypropyl)-L-lysine:NAD+ oxidoreductase (L-lysine-forming) | H2O + NAD + Saccharopine <-> H+ + NADH + 2-Oxoglutarate + L-Lysine | cytosol | 1.5.1.7 | NZ_CP004372_1_756514_757416 | -
rxn01423_c0: L-2-Aminoadipate:2-oxoglutarate aminotransferase | 2-Oxoglutarate + L-2-Aminoadipate <-> L-Glutamate + 2-Oxoadipate | cytosol | 2.6.1.39 | NZ_CP004372_1_2228363_2227239 | -
rxn01663_c0: N6-(L-1,3-Dicarboxypropyl)-L-lysine:NADP+ oxidoreductase | H2O + NADP + Saccharopine <-> H+ + L-Glutamate + NADPH + 2-Aminoadipate 6-semialdehyde | cytosol | 1.5.1.10 | NZ_CP004372_1_757581_758666 | -
rxn00505_c0: Isocitrate:NAD+ oxidoreductase (decarboxylating) | NAD + Isocitrate -> CO2 + NADH + 2-Oxoglutarate | cytosol | 1.1.1.87, 1.1.1.286 | - | -
rxn01419_c0: (1R,2S)-1-hydroxybutane-1,2,4-tricarboxylate:NAD+ oxidoreductase (decarboxylating) | NAD + Homoisocitrate -> CO2 + NADH + 2-Oxoadipate | cytosol | 1.1.1.87, 1.1.1.286 | - | -
rxn02466_c0: 2-Hydroxybutane-1,2,4-tricarboxylate hydro-lyase | Homocitrate <-> H2O + cis-Homoaconitate | cytosol | 4.2.1.114 | - | -
rxn03034_c0: Homoisocitrate hydro-lyase | Homoisocitrate <-> H2O + cis-Homoaconitate | cytosol | 4.2.1.36 | - | -
rxn10595_c0: (R)-(homo)2citrate dehydratase | (R)-(homo)2citrate <-> H2O + cis-(homo)2aconitate | cytosol | 4.2.1.114 | - | -
rxn10468_c0: cis-(homo)2aconitate hydrolase | H2O + cis-(homo)2aconitate <-> (-)threo-iso(homo)2citrate | cytosol | 4.2.1.114 | - | -
rxn10596_c0: (R)-(homo)3citrate dehydratase | (R)-(homo)3citrate <-> H2O + cis-(homo)3aconitate | cytosol | 4.2.1.114 | - | -
rxn10469_c0: cis-(homo)3aconitate hydrolase | H2O + cis-(homo)3aconitate <-> (-)threo-iso(homo)3citrate | cytosol | 4.2.1.114 | - | -
rxn15056_c0: Isocitrate:NAD+ oxidoreductase (decarboxylating) | NAD + D-threo-Isocitric acid -> CO2 + NADH + 2-Oxoglutarate | cytosol | 1.1.1.87, 1.1.1.286 | - | -
rxn15057_c0: Isocitrate:NAD+ oxidoreductase (decarboxylating) | NAD + D-erythro-Isocitric acid -> CO2 + NADH + 2-Oxoglutarate | cytosol | 1.1.1.87, 1.1.1.286 | - | -

Genes: NZ_CP004372_1_756514_757416, NZ_CP004372_1_2228363_2227239, NZ_CP004372_1_757581_758666